blankName (saracardoso/Metabolic_Models): Omega-6 fatty acid metabolism
Organism: Homo sapiens
39 reactions and 38 genes.

1. MAR02368, EC 1.14.19.3
   H+ + linoleoyl-CoA + NADPH + O2 → gamma-linolenoyl-CoA + 2 H2O + NADP+  (cytosol)
   Genes: FADS2 or FADS1 or FADS3
   KEGG R03814; MetaNetX MNXR108447 Closed in the default model.

2. MAR02371, EC 2.3.1.199
   gamma-linolenoyl-CoA + H+ + malonyl-CoA → 3-oxo-dihomo-gamma-linolenoyl-CoA + CO2 + CoA  (cytosol)
   Genes: ELOVL5 or ELOVL1 or ELOVL4 or ELOVL3 or ELOVL7 or ELOVL6 or ELOVL2
   Evidence: PMID 10970790, 10970790
   MetaNetX MNXR103788

3. MAR02374
   3-oxo-dihomo-gamma-linolenoyl-CoA + H+ + NADPH → 3(S)-hydroxy-dihomo-gamma-linolenoyl-CoA + NADP+  (cytosol)

4. MAR02376
   3(S)-hydroxy-dihomo-gamma-linolenoyl-CoA → H2O + trans-2-cis,cis,cis-8,11,14-eicosatetraenoyl-CoA  (cytosol)

5. MAR02378, EC 1.3.1.93
   H+ + NADPH + trans-2-cis,cis,cis-8,11,14-eicosatetraenoyl-CoA → dihomo-gamma-linolenoyl-CoA + NADP+  (cytosol)
   Genes: TECR or TECRL
   Evidence: PMID 10970790, 10970790
   MetaNetX MNXR103789

6. MAR02380, EC 1.14.19.-
   dihomo-gamma-linolenoyl-CoA + H+ + NADPH + O2 → arachidonyl-CoA + 2 H2O + NADP+  (cytosol)
   Genes: FADS2 or FADS1 or FADS3 Closed in the default model.

7. MAR02383, EC 2.3.1.199
   arachidonyl-CoA + H+ + malonyl-CoA → 3-oxo-docosa-7,10,13,16-all-cis-tetraenoyl-CoA + CO2 + CoA  (cytosol)
   Genes: ELOVL5 or ELOVL1 or ELOVL4 or ELOVL3 or ELOVL7 or ELOVL6 or ELOVL2
   Evidence: PMID 10970790, 10970790
   MetaNetX MNXR103807, MNXR119827

8. MAR02387, EC 1.1.1.330
   3-oxo-docosa-7,10,13,16-all-cis-tetraenoyl-CoA + H+ + NADPH → 3(S)-hydroxy-docosa-7,10,13,16-all-cis-tetraenoyl-CoA + NADP+  (cytosol)
   Genes: HSD17B12
   Evidence: PMID 10970790, 10970790
   MetaNetX MNXR103808

9. MAR02389, EC 4.2.1.134
   3(S)-hydroxy-docosa-7,10,13,16-all-cis-tetraenoyl-CoA → (2E,7Z,10Z,13Z,16Z)-docosapentaenoyl-CoA + H2O  (cytosol)
   Genes: HACD3 or HIGD2A or HACD1 or HACD4 or HACD2
   Evidence: PMID 10970790, 10970790
   MetaNetX MNXR103809

10. MAR02391
   (2E,7Z,10Z,13Z,16Z)-docosapentaenoyl-CoA + H+ + NADPH → (7Z,10Z,13Z,16Z)-docosatetraenoyl-CoA + NADP+  (cytosol)
   Rhea 39332, 39331

11. MAR02393
   (7Z,10Z,13Z,16Z)-docosatetraenoyl-CoA + H+ + NADPH + O2 → (4Z,7Z,10Z,13Z,16Z)-docosapentaenoyl-CoA + 2 H2O + NADP+  (cytosol) Closed in the default model.

12. MAR02395, EC 2.3.1.199
   (7Z,10Z,13Z,16Z)-docosatetraenoyl-CoA + H+ + malonyl-CoA → 3-oxo-tetracosa-9,12,15,18-all-cis-tetraenoyl-CoA + CO2 + CoA  (cytosol)
   Genes: ELOVL5 or ELOVL1 or ELOVL4 or ELOVL3 or ELOVL7 or ELOVL6 or ELOVL2

13. MAR02397, EC 1.1.1.330
   3-oxo-tetracosa-9,12,15,18-all-cis-tetraenoyl-CoA + H+ + NADPH → 3(S)-hydroxy-tetracosa-12,15,18,21-all-cis-tetraenoyl-CoA + NADP+  (cytosol)
   Genes: HSD17B12
   Evidence: PMID 10970790, 10970790
   MetaNetX MNXR103810

14. MAR02399, EC 4.2.1.134
   3(S)-hydroxy-tetracosa-12,15,18,21-all-cis-tetraenoyl-CoA → 2-trans-9,12,15,18-all-cis-tetracosapentaenoyl-CoA + H2O  (cytosol)
   Genes: HACD3 or HIGD2A or HACD1 or HACD4 or HACD2
   Evidence: PMID 10970790, 10970790
   MetaNetX MNXR103811

15. MAR02401, EC 1.3.1.93
   2-trans-9,12,15,18-all-cis-tetracosapentaenoyl-CoA + H+ + NADPH → (9Z,12Z,15Z,18Z)-tetracosatetraenoyl-CoA + NADP+  (cytosol)
   Genes: TECR or TECRL
   Evidence: PMID 10970790, 10970790
   MetaNetX MNXR103806

16. MAR02403
   (9Z,12Z,15Z,18Z)-tetracosatetraenoyl-CoA + H+ + NADPH + O2 → (6Z,9Z,12Z,15Z,18Z)-tetracosapentaenoyl-CoA + 2 H2O + NADP+  (cytosol) Closed in the default model.

17. MAR02415, EC 2.3.1.199
   dihomo-gamma-linolenoyl-CoA + H+ + malonyl-CoA → 3-oxo-docosa-cis,cis,cis-10,13,16-trienoyl-CoA + CO2 + CoA  (cytosol)
   Genes: ELOVL5 or ELOVL1 or ELOVL4 or ELOVL3 or ELOVL7 or ELOVL6 or ELOVL2
   Evidence: PMID 10970790, 10970790
   MetaNetX MNXR103816

18. MAR02417, EC 1.1.1.330
   3-oxo-docosa-cis,cis,cis-10,13,16-trienoyl-CoA + H+ + NADPH → 3(S)-hydroxy-10,13,16-all-cis-docosatrienoyl-CoA + NADP+  (cytosol)
   Genes: HSD17B12
   Evidence: PMID 10970790, 10970790
   MetaNetX MNXR103817

19. MAR02419, EC 4.2.1.134
   3(S)-hydroxy-10,13,16-all-cis-docosatrienoyl-CoA → H2O + trans,cis,cis,cis-2,10,13,16-docosatetraenoyl-CoA  (cytosol)
   Genes: HACD3 or HIGD2A or HACD1 or HACD4 or HACD2
   Evidence: PMID 10970790, 10970790
   MetaNetX MNXR103818

20. MAR02421, EC 1.3.1.93
   H+ + NADPH + trans,cis,cis,cis-2,10,13,16-docosatetraenoyl-CoA → 10,13,16-docosatrienoyl-CoA + NADP+  (cytosol)
   Genes: TECR or TECRL
   Evidence: PMID 10970790, 10970790
   MetaNetX MNXR103819

21. MAR02408, EC 1.3.3.6
   (6Z,9Z,12Z,15Z,18Z)-tetracosapentaenoyl-CoA + O2 → H2O2 + trans-2-all-cis-6,9,12,15,18-tetracosahexaenoyl-CoA  (peroxisome)
   Genes: ACOX3 or ACOX1
   Evidence: PMID 11734209, 11734209

22. MAR02409, EC 4.2.1.17
   H2O + trans-2-all-cis-6,9,12,15,18-tetracosahexaenoyl-CoA → 3(S)-hydroxy-tetracosa-6,9,12,15,18-all-cis-pentaenoyl-CoA  (peroxisome)
   Genes: HADHA and EHHADH and ECI1 and ECI2
   Evidence: PMID 11734209, 11734209

23. MAR02410, EC 1.1.1.35, 1.1.1.211
   3(S)-hydroxy-tetracosa-6,9,12,15,18-all-cis-pentaenoyl-CoA + NAD+ → 3-oxo-all-cis-6,9,12,15,18-tetracosapentaenoyl-CoA + H+ + NADH  (peroxisome)
   Genes: ACAA1 and EHHADH and HSD17B4
   Evidence: PMID 11734209, 11734209

24. MAR02411, EC 2.3.1.16
   3-oxo-all-cis-6,9,12,15,18-tetracosapentaenoyl-CoA + CoA → (4Z,7Z,10Z,13Z,16Z)-docosapentaenoyl-CoA + acetyl-CoA  (peroxisome)
   Genes: ACAA1 and MYO5B
   Evidence: PMID 11734209, 11734209
   KEGG R07953

25. MAR02423, EC 2.3.1.199
   H+ + linoleoyl-CoA + malonyl-CoA → 3-oxoeicosa-cis,cis-11,14-dienoyl-CoA + CO2 + CoA  (cytosol)
   Genes: ELOVL5 or ELOVL1 or ELOVL4 or ELOVL3 or ELOVL7 or ELOVL6 or ELOVL2
   Evidence: PMID 10970790, 10970790
   MetaNetX MNXR103812

26. MAR02426, EC 1.1.1.330
   3-oxoeicosa-cis,cis-11,14-dienoyl-CoA + H+ + NADPH → (3S)-hydroxy-eicosa-cis,cis-11,14-dienoyl-CoA + NADP+  (cytosol)
   Genes: HSD17B12
   Evidence: PMID 10970790, 10970790
   MetaNetX MNXR103813

27. MAR02428, EC 4.2.1.134
   (3S)-hydroxy-eicosa-cis,cis-11,14-dienoyl-CoA → H2O + trans,cis,cis-2,11,14-eicosatrienoyl-CoA  (cytosol)
   Genes: HACD3 or HIGD2A or HACD1 or HACD4 or HACD2
   Evidence: PMID 10970790, 10970790
   MetaNetX MNXR103814

28. MAR02430, EC 1.3.1.93
   H+ + NADPH + trans,cis,cis-2,11,14-eicosatrienoyl-CoA → (11Z,14Z)-eicosadienoyl-CoA + NADP+  (cytosol)
   Genes: TECR or TECRL
   Evidence: PMID 10970790, 10970790
   MetaNetX MNXR103815

29. MAR02433, EC 2.3.1.199
   (11Z,14Z)-eicosadienoyl-CoA + H+ + malonyl-CoA → 3-oxodocasa-cis,cis-13,16-dienoyl-CoA + CO2 + CoA  (cytosol)
   Genes: ELOVL5 or ELOVL1 or ELOVL4 or ELOVL3 or ELOVL7 or ELOVL6 or ELOVL2
   Evidence: PMID 10970790, 10970790
   MetaNetX MNXR103812

30. MAR02434, EC 1.1.1.330
   3-oxodocasa-cis,cis-13,16-dienoyl-CoA + H+ + NADPH → (3S)-hydroxy-docasa-cis,cis-13,16-dienoyl-CoA + NADP+  (cytosol)
   Genes: HSD17B12
   Evidence: PMID 10970790, 10970790
   MetaNetX MNXR103813

31. MAR02435, EC 4.2.1.134
   (3S)-hydroxy-docasa-cis,cis-13,16-dienoyl-CoA → H2O + trans,cis,cis-2,13,16-docasatrienoyl-CoA  (cytosol)
   Genes: HACD3 or HIGD2A or HACD1 or HACD4 or HACD2
   Evidence: PMID 10970790, 10970790
   MetaNetX MNXR103814

32. MAR02436, EC 1.3.1.93
   H+ + NADPH + trans,cis,cis-2,13,16-docasatrienoyl-CoA → (13Z,16Z)-docosadienoyl-CoA + NADP+  (cytosol)
   Genes: TECR or TECRL
   Evidence: PMID 10970790, 10970790
   MetaNetX MNXR103815

33. MAR03452, EC 1.3.8.7, 1.3.8.8, 1.3.8.9, 1.3.99.-
   FAD + gamma-linolenoyl-CoA → (2E,6Z,9Z,12Z)-octadecatetraenoyl-CoA + FADH2  (mitochondria)
   Genes: ACADVL or ACADL or ACADM or ACAD9
   Evidence: PMID 10407780, 7775433

34. MAR03453, EC 4.2.1.17
   (2E,6Z,9Z,12Z)-octadecatetraenoyl-CoA + H2O → 3(S)-hydroxy-(6Z,9Z,12Z)-octadecatrienoyl-CoA  (mitochondria)
   Genes: HADHA and EHHADH and ECHS1
   Evidence: PMID 10407780, 7775433

35. MAR03454, EC 1.1.1.35, 1.1.1.211
   3(S)-hydroxy-(6Z,9Z,12Z)-octadecatrienoyl-CoA + NAD+ ⇌ 3-oxo-(6Z,9Z,12Z)-octadecatrienoyl-CoA + H+ + NADH  (mitochondria)
   Genes: HSD17B10 and HADHA and HADH
   Evidence: PMID 10407780, 7775433

36. MAR03455, EC 2.3.1.16, 1.1.1.211
   (4Z,7Z,10Z)-hexadecatrienoyl-CoA + acetyl-CoA ⇌ 3-oxo-(6Z,9Z,12Z)-octadecatrienoyl-CoA + CoA  (mitochondria)
   Genes: HADHA and HADHB and ACAA2
   Evidence: PMID 10407780, 7775433

37. MAR03456, EC 1.3.8.7, 1.3.8.8, 1.3.8.9, 1.3.99.-
   (4Z,7Z,10Z)-hexadecatrienoyl-CoA + O2 → (2E,4Z,7Z,10Z)-hexadecatetraenoyl-CoA + H2O2  (mitochondria)
   Genes: ACADVL or ACADL or ACADM or ACAD9
   Evidence: PMID 10407780, 7775433

38. MAR03457, EC 1.3.1.34
   (2E,4Z,7Z,10Z)-hexadecatetraenoyl-CoA + H+ + NADPH ⇌ (3Z,7Z,10Z)-hexadecatrienoyl-CoA + NADP+  (mitochondria)
   Genes: DECR1 or DECR2
   Evidence: PMID 10407780, 7775433

39. MAR03458, EC 5.3.3.8
   (3Z,7Z,10Z)-hexadecatrienoyl-CoA → trans,cis,cis-2,7,10-hexadecatrienoyl-CoA  (mitochondria)
   Genes: ECI1 or ECI2
   Evidence: PMID 10407780, 7775433

Genes: FADS2, FADS1, FADS3, ELOVL5, ELOVL1, ELOVL4, ELOVL3, ELOVL7, ELOVL6, ELOVL2, TECR, TECRL, HSD17B12, HACD3, HIGD2A, HACD1, HACD4, HACD2, ACOX3, ACOX1, HADHA, EHHADH, ECI1, ECI2, ACAA1, HSD17B4, MYO5B, ACADVL, ACADL, ACADM, ACAD9, ECHS1, HSD17B10, HADH, HADHB, ACAA2, DECR1, DECR2